2702.334 (emmamglass/Gardnerella_Pangenome): Peptidoglycan biosynthesis
Organism: Gardnerella vaginalis
7 reactions and 11 genes.
The model file names no subsystems; reactions are grouped by the subsystem or pathway that their identifiers have in BiGG, VMH, KEGG or MetaCyc, so a group may be only a fragment of its pathway.
The model names genes by KEGG entries, such as slu:KE3_1649. These are probably homologs, not this organism's own genes.

- Bactoprenyl diphosphate + H2O → Undecaprenylphosphate + Phosphate + 2 H+ in the cytosol. Undecaprenyl-diphosphate phosphohydrolase (EC 3.6.1.27), encoded by slu:KE3_1649.
- UDPMurAc(oyl-L-Ala-D-gamma-Glu-L-Lys-D-Ala-D-Ala) + Undecaprenylphosphate ⇌ MurAc(oyl-L-Ala-D-gamma-Glu-L-Lys-D-Ala-D-Ala)-diphospho- undecaprenol + UMP in the cytosol. Udpmurac(Oyl-L-Ala-D-Gamma-Glu-L-Lys-D-Ala-D-Ala):Undecaprenyl-Phosphate Phospho-N-Acetylmuramoyl-Pentapeptide-Transferase (EC 2.7.8.13), encoded by gva:HMPREF0424_1104.
- UDP-N-acetylmuramoyl-L-alanyl-D-glutamyl-6-carboxy-L-lysyl-D-alanyl- D-alanine + Undecaprenylphosphate ⇌ Undecaprenyl-diphospho-N-acetylmuramoyl-L-alanyl-D-glutamyl-meso-2-6-diaminopimeloyl-D-alanyl-D-alanine + UMP in the cytosol. Udp-N-Acetylmuramoyl-L-Alanyl-Gamma-D-Glutamyl-Meso-2,6-Diaminopimeloyl-D-Alanyl-D-Alanine:Undecaprenyl-Phosphate Phospho-N-Acetylmuramoyl-Pentapeptide-Transferase (EC 2.7.8.13), encoded by gva:HMPREF0424_1104.
- Undecaprenyl-diphospho-N-acetylmuramoyl-L-alanyl-D-glutamyl-meso-2-6-diaminopimeloyl-D-alanyl-D-alanine + UDP-N-acetylglucosamine ⇌ Undecaprenyl-diphospho-N-acetylmuramoyl--N-acetylglucosamine-L-ala-D-glu-meso-2-6-diaminopimeloyl-D-ala-D-ala + UDP in the cytosol. Udp-N-Acetyl-D-Glucosamine:Undecaprenyl-Diphospho-N-Acetylmuramoyl-L-Alanyl-Gamma-D-Glutamyl-Meso-2,6-Diaminopimeloyl-D-Alanyl-D-Alanine 4-Beta-N-Acetylglucosaminlytransferase (EC 2.4.1.227), encoded by lxy:O159_16300 or gva:HMPREF0424_1101.
- UDP-N-acetylglucosamine + MurAc(oyl-L-Ala-D-gamma-Glu-L-Lys-D-Ala-D-Ala)-diphospho- undecaprenol ⇌ Undecaprenyl-diphospho-N-acetylmuramoyl-(N-acetylglucosamine)-L-alanyl-gamma-D-glutamyl-L-lysyl-D-alanyl-D-alanine + UDP in the cytosol. Udp-N-Acetyl-D-Glucosamine:N-Acetyl-Alpha-D-Muramyl(Oyl-L-Ala-Gamma-D-Glu-L-Lys-D-Ala-D-Ala)-Diphosphoundecaprenol 4-Beta-N-Acetylglucosaminlytransferase (EC 2.4.1.227), encoded by lxy:O159_16300 or gva:HMPREF0424_1101.
- Bactoprenyl diphosphate → Undecaprenyl-diphospho-N-acetylmuramoyl--N-acetylglucosamine-L-ala-D-glu-meso-2-6-diaminopimeloyl-D-ala-D-ala in the cytosol. [Poly-N-Acetyl-D-Glucosaminyl-(1->4)-(N-Acetyl-D-Muramoylpentapeptide)]-Diphosphoundecaprenol:[N-Acetyl-D-Glucosaminyl-(1->4)-N-Acetyl-D-Muramoylpentapeptide]-Diphosphoundecaprenol Polysaccharidetransferase (EC 2.4.1.129), encoded by gva:HMPREF0424_0032 or ehl:EHLA_0696 or mbur:EQU24_06195 or cpy:Cphy_1337 or mars:A8C75_22115.
- UDP-N-acetylmuramoyl-L-alanyl-D-glutamyl-L-lysine + ATP + Ala-Ala ⇌ UDP-N-acetylmuramoyl-L-alanyl-D-glutamyl-L-lysyl-D-alanyl-D-alanine + ADP + Phosphate + H+ in the cytosol. Udp-N-Acetylmuramoyl-L-Alanyl-D-Glutamyl-L-Lysine:Alanyl-D-Alanine Ligase (Adp-Forming) (EC 6.3.2.10), encoded by gva:HMPREF0424_1105 or slac:SKTS_14590.

Genes: slu:KE3_1649, gva:HMPREF0424_1104, gva:HMPREF0424_0032, ehl:EHLA_0696, mbur:EQU24_06195, cpy:Cphy_1337, mars:A8C75_22115, gva:HMPREF0424_1105, slac:SKTS_14590, lxy:O159_16300, gva:HMPREF0424_1101